Transport in an organism or community that the file does not name (part 2 of 2)
Subsystem of SRR9219953.asm1 (Gibbons-Lab/2021_microbiome_course_data), a genome-scale metabolic model of an organism or community that the file does not name. It holds 224 reactions and 255 genes.
The model file names no subsystems; reactions are grouped by the subsystem or pathway that their identifiers have in BiGG, VMH, KEGG or MetaCyc, so a group may be only a fragment of its pathway.

- L-Leucine [periplasm] + Sodium [periplasm] ⇌ L-Leucine [cytosol] + Sodium [cytosol]. L-leucine transport in via sodium symport, encoded by k141_48_102.
- H+ [extracellular space] + L-Leucine [extracellular space] → H+ [cytosol] + L-Leucine [cytosol]. L leucine reversible transport via proton symport, encoded by k141_48_102.
- H+ [extracellular space] + Lipoate [extracellular space] → H+ [cytosol] + Lipoate [cytosol]. Lipoate transport via proton symport, encoded by k141_18_66.
- ATP [cytosol] + H2O [cytosol] + Laminaribiose [extracellular space] → ADP [cytosol] + H+ [cytosol] + Laminaribiose [cytosol] + Phosphate [cytosol]. Laminoribiose transport via ABC-transporter, encoded by (k141_95_120 and k141_95_249) or (k141_59_115 and k141_59_116 and k141_59_117).
- ATP [cytosol] + H2O [cytosol] + Lysine-glutamine-glycine tripeptide [extracellular space] → ADP [cytosol] + H+ [cytosol] + Lysine-glutamine-glycine tripeptide [cytosol] + Phosphate [cytosol]. Tripeptide transport, encoded by k141_112_96.
- H+ [extracellular space] + L-Lysine [cytosol] → H+ [cytosol] + L-Lysine [extracellular space]. L lysine transport out via proton antiport reversible, encoded by k141_19_44 or k141_84_292.
- ATP [cytosol] + H2O [cytosol] + Maltoheptaose [extracellular space] → ADP [cytosol] + H+ [cytosol] + Maltoheptaose [cytosol] + Phosphate [cytosol]. MALTHPabc, encoded by k141_95_102 and k141_95_108.
- ATP [cytosol] + H2O [cytosol] + Maltohexaose [extracellular space] → ADP [cytosol] + H+ [cytosol] + Maltohexaose [cytosol] + Phosphate [cytosol]. Maltohexaose transport via ABC system, encoded by k141_59_116 and k141_59_117 and k141_95_102.
- ATP [cytosol] + H2O [cytosol] + Maltotriose [extracellular space] → ADP [cytosol] + H+ [cytosol] + Maltotriose [cytosol] + Phosphate [cytosol]. Maltotriose transport via ABC system (EC 3.6.3), encoded by (k141_59_115 and k141_59_117) or (k141_59_115 and k141_59_116 and k141_59_117) or (k141_59_116 and k141_59_117 and k141_95_102).
- ATP [cytosol] + H2O [cytosol] + Maltose [extracellular space] → ADP [cytosol] + H+ [cytosol] + Maltose [cytosol] + Phosphate [cytosol]. Maltose transport via ABC system (EC 3.6.3.19), encoded by k141_59_117 or k141_95_102 or k141_95_108 or (k141_41_79 and k141_59_116) or (k141_59_115 and k141_59_117) or (k141_59_116 and k141_59_117) or (k141_95_102 and k141_95_108) or (k141_41_78 and k141_41_80 and k141_59_117) or (k141_59_115 and k141_59_116 and k141_59_117).
- Maltose [extracellular space] + Phosphoenolpyruvate [cytosol] → Maltose 6'-phosphate [cytosol] + Pyruvate [cytosol]. Maltose transport via PEP:Pyr PTS, encoded by k141_53_47 or (k141_53_48 and k141_84_207) or (k141_19_37 and k141_53_47 and k141_71_18).
- H+ [extracellular space] + L-Malate [extracellular space] → H+ [cytosol] + L-Malate [cytosol]. L malate reversible transport via proton symport, encoded by k141_104_113 or k141_12_12 or k141_47_194 or k141_95_834.
- L-Malate [extracellular space] + Sodium [extracellular space] → L-Malate [cytosol] + Sodium [cytosol]. Namalate symporter, encoded by k141_47_194.
- L-Malate [extracellular space] + Sodium [extracellular space] → L-Malate [periplasm] + Sodium [periplasm]. Na+/malate symporter, encoded by k141_95_834.
- D-Mannose [extracellular space] + Phosphoenolpyruvate [cytosol] → D-Mannose 6-phosphate [cytosol] + Pyruvate [cytosol]. D-mannose transport via PEP:Pyr PTS, encoded by k141_47_130 or (k141_111_67 and k141_53_47) or (k141_112_313 and k141_53_47) or (k141_112_314 and k141_53_47) or (k141_112_315 and k141_47_132) or (k141_112_315 and k141_53_47) or (k141_45_20 and k141_45_21) or (k141_111_67 and k141_19_37 and k141_53_47) or (k141_112_315 and k141_47_132 and k141_59_131) or (k141_112_315 and k141_47_133 and k141_59_130) or (k141_45_20 and k141_45_21 and k141_47_66) or (k141_112_313 and k141_112_315 and k141_47_132 and k141_59_131).
- ATP [cytosol] + H2O [cytosol] + Melibiose [extracellular space] → ADP [cytosol] + H+ [cytosol] + Melibiose [cytosol] + Phosphate [cytosol]. Melibiose transport via ABC system (import), encoded by k141_59_115 and k141_59_116 and k141_59_117.
- ATP [cytosol] + H2O [cytosol] + D-Methionine [extracellular space] → ADP [cytosol] + H+ [cytosol] + D-Methionine [cytosol] + Phosphate [cytosol]. D-methionine transport via ABC system, encoded by (k141_18_289 and k141_18_290) or (k141_18_288 and k141_18_289 and k141_18_290) or (k141_18_289 and k141_18_290 and k141_79_93) or (k141_46_72 and k141_49_109 and k141_49_110).
- ATP [cytosol] + H2O [cytosol] + L-Methionine Sulfoxide [extracellular space] → ADP [cytosol] + H+ [cytosol] + L-Methionine Sulfoxide [cytosol] + Phosphate [cytosol]. L-Methionine S-oxide transport via ABC system, encoded by k141_18_289 or (k141_18_288 and k141_18_289).
- ATP [cytosol] + H2O [cytosol] + L-methionine-R-sulfoxide [extracellular space] → ADP [cytosol] + H+ [cytosol] + L-methionine-R-sulfoxide [cytosol] + Phosphate [cytosol]. L-Methionine R-oxide transport via ABC system, encoded by k141_18_289 or (k141_18_288 and k141_18_289).
- ATP [cytosol] + H2O [cytosol] + L methionine R oxide [extracellular space] → ADP [cytosol] + H+ [cytosol] + L methionine R oxide [cytosol] + Phosphate [cytosol]. L methionine R oxide transport via ABC system, encoded by (k141_18_288 and k141_18_289 and k141_18_290) or (k141_46_72 and k141_49_109 and k141_49_110).
- ATP [cytosol] + H2O [cytosol] + L Methionine S oxide [extracellular space] → ADP [cytosol] + H+ [cytosol] + L Methionine S oxide [cytosol] + Phosphate [cytosol]. L methionine S oxide transport via ABC system, encoded by (k141_18_288 and k141_18_289 and k141_18_290) or (k141_46_72 and k141_49_109 and k141_49_110).
- ATP [cytosol] + H2O [cytosol] + L-Methionine [extracellular space] → ADP [cytosol] + H+ [cytosol] + L-Methionine [cytosol] + Phosphate [cytosol]. L-methionine transport via ABC system, encoded by k141_18_289 or k141_49_109 or k141_49_110 or k141_95_602 or k141_95_795 or (k141_18_288 and k141_18_289) or (k141_18_289 and k141_18_290) or (k141_18_288 and k141_18_289 and k141_18_290) or (k141_18_289 and k141_18_290 and k141_79_93) or (k141_46_72 and k141_49_109 and k141_49_110).
- D-Mannitol [extracellular space] + Phosphoenolpyruvate [cytosol] → D-Mannitol 1-phosphate [cytosol] + Pyruvate [cytosol]. Mannitol transport via PEP:Pyr PTS, encoded by (k141_111_65 and k141_79_164) or (k141_53_47 and k141_79_164) or (k141_111_65 and k141_53_47 and k141_79_164 and k141_79_99).
- ATP [cytosol] + H2O [cytosol] + Methanesulfonate [extracellular space] → ADP [cytosol] + H+ [cytosol] + Methanesulfonate [cytosol] + Phosphate [cytosol]. Methanesulfonate transport via ABC system, encoded by k141_48_133 and k141_95_610.
- 4 H+ [cytosol] + Sodium [cytosol] + NADH [cytosol] + Ubiquinone-8 [cytosol] → 3 H+ [periplasm] + Sodium [periplasm] + NAD+ [cytosol] + Ubiquinol-8 [cytosol]. NADH: quinone oxidoreductas, NQR-type, encoded by k141_112_94.
- 2 H+ [extracellular space] + Sodium [cytosol] → 2 H+ [cytosol] + Sodium [extracellular space]. Sodium proton antiporter (H:NA is 2), encoded by k141_41_171 or k141_46_43.
- H+ [extracellular space] + Nitrate [extracellular space] → H+ [cytosol] + Nitrate [cytosol]. Nitrate transport in via proton symport, encoded by k141_95_273.
- H+ [periplasm] + Octadecanoate (n-C18:0) [periplasm] → H+ [cytosol] + Octadecanoate (n-C18:0) [cytosol]. Octadecanoate transport via proton symport, encoded by k141_46_109.
- H+ [periplasm] + Octadecenoate (n-C18:1) [periplasm] → H+ [cytosol] + Octadecenoate (n-C18:1) [cytosol]. Octadecenoate transport via proton symport, encoded by k141_46_109.
- H+ [extracellular space] + L-Phenylalanine [extracellular space] → H+ [cytosol] + L-Phenylalanine [cytosol]. L phenylalanine reversible transport via proton symport, encoded by k141_104_39 or k141_18_194.
- Pimelate [extracellular space] → Pimelate [cytosol]. PIMEtr, no gene assigned.
- ATP [cytosol] + H2O [cytosol] + Phosphate [extracellular space] → ADP [cytosol] + H+ [cytosol] + 2 Phosphate [cytosol]. Phosphate transport via ABC system (EC 3.6.3.27), encoded by k141_41_99 or k141_63_55 or k141_79_29 or k141_79_30 or k141_79_31 or (k141_41_99 and k141_79_31) or (k141_79_29 and k141_79_31) or (k141_79_30 and k141_79_31) or (k141_79_31 and k141_95_794) or (k141_41_99 and k141_79_29 and k141_79_31) or (k141_79_29 and k141_79_30 and k141_79_31).
- ATP [cytosol] + H2O [cytosol] + Diphosphate [extracellular space] → ADP [cytosol] + H+ [cytosol] + Phosphate [cytosol] + Diphosphate [cytosol]. Diphosphate transport in via ABC system, encoded by k141_41_99 and k141_79_31.
- H+ [extracellular space] + Diphosphate [extracellular space] → H+ [cytosol] + Diphosphate [cytosol]. Diphosphate transporter,, encoded by k141_63_55.
- ATP [cytosol] + H2O [cytosol] + Proline-histidine-glutamine tripeptide [extracellular space] → ADP [cytosol] + H+ [cytosol] + Phosphate [cytosol] + Proline-histidine-glutamine tripeptide [cytosol]. Tripeptide Opp3 transport, encoded by k141_95_246 and k141_95_247 and k141_95_248 and k141_95_249 and k141_95_776.
- ATP [cytosol] + H2O [cytosol] + L-Proline [extracellular space] → ADP [cytosol] + H+ [cytosol] + Phosphate [cytosol] + L-Proline [cytosol]. L-proline transport via ABC system, encoded by k141_49_109 or k141_49_110 or k141_95_602 or k141_95_795 or (k141_111_103 and k141_111_104) or (k141_111_103 and k141_84_46) or (k141_111_104 and k141_48_10) or (k141_84_45 and k141_84_46).
- ATP [cytosol] + H2O [cytosol] + Putrescine [extracellular space] → ADP [cytosol] + H+ [cytosol] + Phosphate [cytosol] + Putrescine [cytosol]. Putrescine transport via ABC system (EC 3.6.3.31), encoded by k141_95_37 or k141_95_444 or k141_95_750 or (k141_95_444 and k141_95_446 and k141_95_447) or (k141_95_444 and k141_95_445 and k141_95_446 and k141_95_751) or (k141_95_444 and k141_95_446 and k141_95_447 and k141_95_749) or (k141_95_447 and k141_95_748 and k141_95_749 and k141_95_750).
- Agmatine [periplasm] + Putrescine [cytosol] ⇌ Agmatine [cytosol] + Putrescine [periplasm]. Agmatine/putrescine antiporter (periplasm), encoded by k141_95_1026.
- H+ [extracellular space] + Riboflavin C17H20N4O6 [extracellular space] → H+ [cytosol] + Riboflavin C17H20N4O6 [cytosol]. Riboflavin transport in via proton symport, encoded by k141_84_300.
- ATP [cytosol] + H2O [cytosol] + L-Rhamnose [extracellular space] → ADP [cytosol] + H+ [cytosol] + Phosphate [cytosol] + L-Rhamnose [cytosol]. L-rhamnose transport (ATP-dependent), encoded by k141_79_218 and k141_79_219 and k141_95_247.
- Phosphoenolpyruvate [cytosol] + Salicin [extracellular space] → Pyruvate [cytosol] + Salicin 6-phosphate [cytosol]. Salicin transport via PEP:Pyr PTS, encoded by k141_53_47 or (k141_53_47 and k141_79_34).
- ATP [cytosol] + H2O [cytosol] + Serine-glutamine-glycine tripeptide [extracellular space] → ADP [cytosol] + H+ [cytosol] + Phosphate [cytosol] + Serine-glutamine-glycine tripeptide [cytosol]. Tripeptide transport, encoded by k141_112_96 or (k141_95_246 and k141_95_247 and k141_95_248 and k141_95_249 and k141_95_776).
- ATP [cytosol] + H2O [cytosol] + L-Serine [periplasm] → ADP [cytosol] + H+ [cytosol] + Phosphate [cytosol] + L-Serine [cytosol]. L-serine transport via ABC system (periplasm), encoded by k141_41_74 and k141_41_75 and k141_41_76.
- H+ [extracellular space] + L-Serine [extracellular space] → H+ [cytosol] + L-Serine [cytosol]. L serine reversible transport via proton symport, encoded by k141_104_39 or k141_111_77 or k141_19_71 or k141_84_162.
- H+ [extracellular space] + Shikimate [extracellular space] → H+ [cytosol] + Shikimate [cytosol]. SKMt2, encoded by k141_12_7.
- ATP [cytosol] + H2O [cytosol] + Iron bound extracellular staphyloferrin B [extracellular space] → ADP [cytosol] + Fe2+ [cytosol] + H+ [cytosol] + Phosphate [cytosol] + Staphyloferrin B [cytosol]. Siderophore Mediated Iron Acquisition: Staphyloferrin A transport via ABC, encoded by k141_47_232 and k141_95_1000 and k141_95_1002.
- Staphyloferrin B [cytosol] → Staphyloferrin B [extracellular space]. STFRNBt, no gene assigned.
- ATP [cytosol] + H2O [cytosol] + Iron bound extracellular staphyloferrin A [extracellular space] → ADP [cytosol] + Fe2+ [cytosol] + H+ [cytosol] + Phosphate [cytosol] + Staphyloferrin A [cytosol]. Siderophore Mediated Iron Acquisition: Staphyloferrin B transport via ABC, encoded by k141_64_10 and k141_64_11 and k141_64_12 and k141_95_1002.
- ATP [cytosol] + H2O [cytosol] + Staphyloferrin A [cytosol] → ADP [cytosol] + H+ [cytosol] + Phosphate [cytosol] + Staphyloferrin A [extracellular space]. Siderophore Mediated Iron Acquisition: Staphyloferrin A export, encoded by k141_47_232 and k141_95_1000 and k141_95_1002.
- H+ [extracellular space] + Sulfate [extracellular space] → H+ [cytosol] + Sulfate [cytosol]. Sulfate transport in via proton symport, encoded by k141_95_292.
- ATP [cytosol] + H2O [cytosol] + Spermidine [extracellular space] → ADP [cytosol] + H+ [cytosol] + Phosphate [cytosol] + Spermidine [cytosol]. Spermidine transport via ABC system (EC 3.6.3.31), encoded by k141_95_444 or k141_95_446 or (k141_95_444 and k141_95_446 and k141_95_447) or (k141_95_444 and k141_95_445 and k141_95_446 and k141_95_751) or (k141_95_444 and k141_95_446 and k141_95_447 and k141_95_749) or (k141_95_447 and k141_95_748 and k141_95_749 and k141_95_750).
- ATP [cytosol] + H2O [cytosol] + Sucrose [periplasm] → ADP [cytosol] + H+ [cytosol] + Phosphate [cytosol] + Sucrose [cytosol]. Sucrose ABC transporter (periplasm), encoded by k141_59_116 and k141_95_102.
- Phosphoenolpyruvate [cytosol] + Sucrose [extracellular space] → Pyruvate [cytosol] + Sucrose 6-phosphate [cytosol]. Sucrose transport via PEP:Pyr PTS, encoded by k141_53_47 or k141_79_34 or (k141_53_47 and k141_79_34) or (k141_53_47 and k141_84_140).
- ATP [cytosol] + H2O [cytosol] + Sulfoacetate [extracellular space] → ADP [cytosol] + H+ [cytosol] + Phosphate [cytosol] + Sulfoacetate [cytosol]. Sulfoacetate transport via ABC system, encoded by k141_48_133 and k141_95_610.
- ATP [cytosol] + H2O [cytosol] + Sulfate [extracellular space] → ADP [cytosol] + H+ [cytosol] + Phosphate [cytosol] + Sulfate [cytosol]. Sulfate transport via ABC system (EC 3.6.3.25), encoded by k141_53_52 or (k141_18_152 and k141_53_53) or (k141_18_152 and k141_95_840) or (k141_53_53 and k141_95_839) or (k141_95_839 and k141_95_840) or (k141_45_54 and k141_53_52 and k141_53_53 and k141_53_54).
- Sulfur [extracellular space] ⇌ Sulfur [cytosol]. Sulfur diffusion, spontaneous (no gene).
- ATP [cytosol] + H2O [cytosol] + Taurine [extracellular space] → ADP [cytosol] + H+ [cytosol] + Phosphate [cytosol] + Taurine [cytosol]. Taurine transport via ABC system (EC 3.6.3.36), encoded by k141_48_132 or k141_48_133 or k141_48_134 or (k141_48_133 and k141_95_610) or (k141_95_608 and k141_95_610 and k141_95_611).
- H+ [extracellular space] + Thymidine [extracellular space] → H+ [cytosol] + Thymidine [cytosol]. Thymidine transport in via proton symport, encoded by k141_111_70 or k141_53_30.
- ATP [cytosol] + H2O [cytosol] + Thiamin [extracellular space] → ADP [cytosol] + H+ [cytosol] + Phosphate [cytosol] + Thiamin [cytosol]. Thiamine transport via ABC system, encoded by k141_95_784.
- H+ [extracellular space] + L-Threonine [extracellular space] → H+ [cytosol] + L-Threonine [cytosol]. L threonine reversible transport via proton symport, encoded by k141_104_39.
- ATP [cytosol] + H2O [cytosol] + Trehalose [extracellular space] → ADP [cytosol] + H+ [cytosol] + Phosphate [cytosol] + Trehalose [cytosol]. Trehalose  transport via ABC system, encoded by (k141_59_115 and k141_59_117) or (k141_95_102 and k141_95_108).
- Phosphoenolpyruvate [cytosol] + Trehalose [extracellular space] → Pyruvate [cytosol] + Alpha,alpha'-Trehalose 6-phosphate [cytosol]. Trehalose transport via PEP:Pyr PTS (EC 2.7.1.69), encoded by (k141_104_12 and k141_53_47) or (k141_112_83 and k141_95_469) or (k141_53_47 and k141_79_34).
- H+ [extracellular space] + L-Tryptophan [extracellular space] → H+ [cytosol] + L-Tryptophan [cytosol]. L tryptophan reversible transport via proton symport, encoded by k141_104_39 or k141_18_194.
- ATP [cytosol] + H2O [cytosol] + Thiosulfate [extracellular space] → ADP [cytosol] + H+ [cytosol] + Phosphate [cytosol] + Thiosulfate [cytosol]. Thiosulfate transport via ABC system (EC 3.6.3.25), encoded by (k141_18_152 and k141_53_53) or (k141_18_152 and k141_95_840) or (k141_53_53 and k141_95_839) or (k141_95_839 and k141_95_840) or (k141_45_54 and k141_53_52 and k141_53_53 and k141_53_54).
- H+ [periplasm] + Tetradecanoate (n-C14:0) [periplasm] → H+ [cytosol] + Tetradecanoate (n-C14:0) [cytosol]. Tetradecanoate transport via proton symport, encoded by k141_46_110.
- H+ [extracellular space] + Tetracycline [cytosol] → H+ [cytosol] + Tetracycline [extracellular space]. Tetracyline/H+ Antiport, encoded by k141_95_516.
- H+ [extracellular space] + L-Tyrosine [extracellular space] → H+ [cytosol] + L-Tyrosine [cytosol]. L tyrosine reversible transport via proton symport, encoded by k141_104_39 or k141_18_194.
- H+ [extracellular space] + Urate [extracellular space] → H+ [cytosol] + Urate [cytosol]. Urate permease, encoded by k141_84_261.
- H+ [extracellular space] + Uracil [extracellular space] → H+ [cytosol] + Uracil [cytosol]. Uracil transport in via proton symport, encoded by k141_26_9 or k141_53_106 or k141_84_261 or k141_95_555.
- ATP [cytosol] + H2O [cytosol] + L-Valine [extracellular space] → ADP [cytosol] + H+ [cytosol] + Phosphate [cytosol] + L-Valine [cytosol]. L-valine transport via ABC system, encoded by k141_49_109 or k141_49_110 or k141_95_602 or k141_95_795 or (k141_41_73 and k141_41_74 and k141_41_75 and k141_41_76).
- H+ [extracellular space] + L-Valine [extracellular space] → H+ [cytosol] + L-Valine [cytosol]. L valine reversible transport via proton symport, encoded by k141_48_102.
- H+ [extracellular space] + Xanthine [extracellular space] → H+ [cytosol] + Xanthine [cytosol]. Xanthine transport in via proton symport, encoded by k141_79_108 or k141_84_256 or k141_84_261.
- ATP [cytosol] + H2O [cytosol] + Xylotriose [extracellular space] → ADP [cytosol] + H+ [cytosol] + Phosphate [cytosol] + Xylotriose [cytosol]. Xylotriose ABC transport, encoded by k141_95_120.
- ATP [cytosol] + H2O [cytosol] + Xylan (4 backbone units, 1 glcur side chain) [extracellular space] → ADP [cytosol] + H+ [cytosol] + Phosphate [cytosol] + Xylan (4 backbone units, 1 glcur side chain) [cytosol]. Oligo-xylan ABC transport, encoded by k141_95_120 or (k141_111_55 and k141_79_215 and k141_79_219 and k141_95_246 and k141_95_247).
- ATP [cytosol] + H2O [cytosol] + Xylobiose [extracellular space] → ADP [cytosol] + H+ [cytosol] + Phosphate [cytosol] + Xylobiose [cytosol]. Xylobiose ABC transport, encoded by k141_95_120.
- ATP [cytosol] + H2O [cytosol] + D-Xylose [extracellular space] → ADP [cytosol] + H+ [cytosol] + Phosphate [cytosol] + D-Xylose [cytosol]. D-xylose transport via ABC system, encoded by k141_95_120 or (k141_47_21 and k141_79_7) or (k141_111_55 and k141_79_215 and k141_79_219 and k141_95_246 and k141_95_247).
- H+ [extracellular space] + D-Xylose [extracellular space] → H+ [cytosol] + D-Xylose [cytosol]. D-xylose transport in via proton symport, encoded by k141_84_234 or k141_84_316.
- Folate [extracellular space] → Folate [cytosol]. Facilitated diffusion, encoded by k141_84_300.
- R Acetoin [extracellular space] + ATP [cytosol] + H2O [cytosol] → R Acetoin [cytosol] + ADP [cytosol] + H+ [cytosol] + Phosphate [cytosol]. Acetoin transport via ABC system, encoded by k141_95_453 or (k141_95_726 and k141_95_810).
- R Acetoin [cytosol] + ATP [cytosol] + H2O [cytosol] → R Acetoin [extracellular space] + ADP [cytosol] + H+ [cytosol] + Phosphate [cytosol]. Acetoin efflux  via ABC system, encoded by k141_95_726 and k141_95_810.
- L-Arginine [extracellular space] + L Ornithine [cytosol] ⇌ L-Arginine [cytosol] + L Ornithine [extracellular space]. Arginineornithine antiporter, encoded by k141_112_66.
- H+ [extracellular space] + L Ornithine [extracellular space] → H+ [cytosol] + L Ornithine [cytosol]. Ornithine transport in via proton symport, encoded by k141_112_66.
- Cadmium [cytosol] + H+ [extracellular space] + Potassium [extracellular space] → Cadmium [extracellular space] + H+ [cytosol] + Potassium [cytosol]. Cadminum transport out via antiport, encoded by k141_95_852.
- Potassium [extracellular space] ⇌ Potassium [cytosol]. Potassium transport via uniport (facilitated diffusion), encoded by k141_15_11 or k141_95_242.
- Potassium [cytosol] + Sodium [extracellular space] → Potassium [extracellular space] + Sodium [cytosol]. NAKtr, encoded by k141_48_26.
- ATP [cytosol] + H2O [cytosol] + Potassium [extracellular space] → ADP [cytosol] + H+ [cytosol] + Potassium [cytosol] + Phosphate [cytosol]. Potassium ABC transporter (EC 3.6.3.10, 3.6.3.12), encoded by k141_95_899 or k141_95_900 or (k141_95_899 and k141_95_900) or (k141_95_899 and k141_95_900 and k141_95_901).
- Potassium [cytosol] + Ammonium [extracellular space] → Potassium [extracellular space] + Ammonium [cytosol]. Ammonium transport out via K+ antiport, encoded by k141_48_52.
- H+ [extracellular space] + Potassium [extracellular space] + Zinc [cytosol] → H+ [cytosol] + Potassium [cytosol] + Zinc [extracellular space]. Zinc transport out via antiport, encoded by k141_95_852.
- ATP [cytosol] + H2O [cytosol] + Zinc [extracellular space] → ADP [cytosol] + H+ [cytosol] + Phosphate [cytosol] + Zinc [cytosol]. Zinc transport via ABC system (EC 3.6.3.5), encoded by k141_112_354 or k141_41_59 or k141_95_375 or (k141_105_2 and k141_112_354) or (k141_112_354 and k141_112_355) or (k141_112_354 and k141_95_377) or (k141_112_353 and k141_112_354 and k141_95_377) or (k141_41_49 and k141_41_50 and k141_41_51 and k141_41_52 and k141_63_19).
- ATP [cytosol] + Choline [extracellular space] + H2O [cytosol] → ADP [cytosol] + Choline [cytosol] + H+ [cytosol] + Phosphate [cytosol]. Choline transport via ABC system, encoded by (k141_111_101 and k141_111_103) or (k141_111_103 and k141_111_104) or (k141_111_103 and k141_84_46) or (k141_111_101 and k141_111_103 and k141_84_45).
- ATP [cytosol] + Choline [cytosol] + H2O [cytosol] → ADP [cytosol] + Choline [extracellular space] + H+ [cytosol] + Phosphate [cytosol]. T00114b, encoded by k141_111_103 and k141_84_46.
- Co2+ [cytosol] ⇌ Co2+ [extracellular space]. Cobalt (Co+2) transport via diffusion (extracellular to cytoplasm), encoded by k141_19_52 or k141_45_56.
- ATP [cytosol] + Co2+ [extracellular space] + H2O [cytosol] → ADP [cytosol] + Co2+ [cytosol] + H+ [cytosol] + Phosphate [cytosol]. Cobalt transport via ABC system, encoded by k141_111_22 or k141_95_784 or (k141_18_213 and k141_84_300) or (k141_41_49 and k141_41_50 and k141_41_51 and k141_41_52 and k141_63_19).
- ATP [cytosol] + Copper [extracellular space] + H2O [cytosol] → ADP [cytosol] + Copper [cytosol] + H+ [cytosol] + Phosphate [cytosol]. Copper transport via ABC system (EC 3.6.3.4), encoded by k141_48_17.
- ATP [cytosol] + Copper [cytosol] + H2O [cytosol] → ADP [cytosol] + Copper [extracellular space] + H+ [cytosol] + Phosphate [cytosol]. Copper export via ATPase (EC 3.6.3.4), encoded by k141_48_17.
- L-Lactate [extracellular space] ⇌ L-Lactate [cytosol]. LACLt2, encoded by k141_79_157.
- H+ [extracellular space] + L-Lactate [cytosol] → H+ [cytosol] + L-Lactate [extracellular space]. L LACt3, encoded by k141_112_25.
- ATP [cytosol] + H2O [cytosol] + Magnesium [extracellular space] → ADP [cytosol] + H+ [cytosol] + Magnesium [cytosol] + Phosphate [cytosol]. Magnesium transport via ABC system (EC 3.6.3.2), encoded by k141_104_10.
- Magnesium [cytosol] ⇌ Magnesium [extracellular space]. Magnesium transport in/out via permease (no H+), encoded by k141_19_52 or k141_41_12 or k141_45_56.
- ATP [cytosol] + H2O [cytosol] + Manganese [extracellular space] → ADP [cytosol] + H+ [cytosol] + Manganese [cytosol] + Phosphate [cytosol]. Manganese transport via ABC system (EC 3.6.3.35), encoded by k141_112_354 or k141_59_78 or (k141_95_375 and k141_95_376) or (k141_112_354 and k141_95_374 and k141_95_376) or (k141_95_374 and k141_95_377 and k141_95_844).
- ATP [cytosol] + H2O [cytosol] + Manganese [cytosol] → ADP [cytosol] + H+ [cytosol] + Manganese [extracellular space] + Phosphate [cytosol]. T0034b (EC 3.6.3.35), encoded by k141_112_355.
- H+ [extracellular space] + Manganese [extracellular space] → H+ [cytosol] + Manganese [cytosol]. Manganese transport in via proton symport, encoded by k141_53_29.
- 2 H+ [extracellular space] + Manganese [cytosol] → 2 H+ [cytosol] + Manganese [extracellular space]. Mn2t, encoded by k141_53_29.
- ATP [cytosol] + H2O [cytosol] + Molybdate [extracellular space] → ADP [cytosol] + H+ [cytosol] + Molybdate [cytosol] + Phosphate [cytosol]. Molybdate transport via ABC system (EC 3.6.3.29), encoded by k141_95_839 or k141_95_840 or (k141_18_152 and k141_53_53) or (k141_18_152 and k141_95_840) or (k141_53_53 and k141_95_839) or (k141_95_839 and k141_95_840) or (k141_95_840 and k141_95_841) or (k141_95_839 and k141_95_840 and k141_95_841).
- ATP [cytosol] + H2O [cytosol] + Molybdate [cytosol] → ADP [cytosol] + H+ [cytosol] + Molybdate [extracellular space] + Phosphate [cytosol]. T06232b (EC 3.6.3.29), encoded by k141_95_840.
- ATP [cytosol] + H2O [cytosol] + Nickel [extracellular space] → ADP [cytosol] + H+ [cytosol] + Nickel [cytosol] + Phosphate [cytosol]. Nickel transport via ABC system (EC 3.6.3.24), encoded by k141_18_290 or (k141_111_55 and k141_41_50 and k141_95_119) or (k141_41_49 and k141_41_50 and k141_41_52 and k141_95_774) or (k141_41_49 and k141_41_50 and k141_41_51 and k141_41_52 and k141_63_19).
- Nickel [cytosol] ⇌ Nickel [extracellular space]. Nickel transport in/out via permease(noH+), encoded by k141_19_52.
- H+ [extracellular space] + Nitrite [extracellular space] → H+ [cytosol] + Nitrite [cytosol]. Nitrite transport in via proton symport, reversible, encoded by k141_41_154 or k141_95_273.
- H+ [extracellular space] + Nitrite [cytosol] → H+ [cytosol] + Nitrite [extracellular space]. Nitrite transport out via proton antiport, encoded by k141_41_154.
- ATP [cytosol] + H2O [cytosol] + D-Ribose [extracellular space] → ADP [cytosol] + H+ [cytosol] + Phosphate [cytosol] + D-Ribose [cytosol]. D-ribose transport via ABC system (EC 3.6.3.17), encoded by k141_95_108 or (k141_79_6 and k141_79_7) or (k141_95_102 and k141_95_108) or (k141_41_78 and k141_41_80 and k141_59_117) or (k141_47_21 and k141_59_40 and k141_79_194) or (k141_79_5 and k141_79_6 and k141_79_7) or (k141_79_5 and k141_79_6 and k141_79_7 and k141_79_8).
- ATP [cytosol] + H2O [cytosol] + D-Ribose [cytosol] → ADP [cytosol] + H+ [cytosol] + Phosphate [cytosol] + D-Ribose [extracellular space]. D ribose transport out via ABC system, encoded by k141_79_8 or (k141_79_5 and k141_79_6 and k141_79_7 and k141_79_8).